pentachlorophenol degradation in an organism or community that the file does not name
Subsystem of C_difficile_630 (cumbof/muODE), a genome-scale metabolic model of an organism or community that the file does not name. It holds 3 reactions and 1 gene.

reaction | equation | compartment | EC | gene rule | PMID
rxn02141_c0: 3-oxoadipate:NAD+ oxidoreductase | H+ + NADH + Maleylacetate → NAD + 3-Oxoadipate | cytosol | 1.3.1.32 | NC_009089_1_594 | -
rxn02142_c0: 3-oxoadipate:NADP+ oxidoreductase | H+ + NADPH + Maleylacetate → NADP + 3-Oxoadipate | cytosol | 1.3.1.32 | NC_009089_1_594 | -
rxn16086_c0: maleylacetate reductase | H+ + NADH + 5-Methylmaleylacetate → NAD + 2-Methyl-3-oxoadipate | cytosol | 1.3.1.32 | NC_009089_1_594 | -